Path2Models BMID000000142393: Valine, leucine and isoleucine biosynthesis
Organism: Actinoplanes sp. (strain ATCC 31044 / CBS 674.73 / SE50/110)
24 reactions and 16 genes.
The model assigns no subsystems; reactions are grouped by the KEGG pathway of their KEGG reaction, so a group may be only a fragment of its pathway. Arrows are two-way because the pipeline did not curate directions.

- H2O + citraconate(2-) <-> D-erythro-3-methylmalate(2-) in the intracellular. R03898 (EC 4.2.1.35), encoded by ACPL_7346 or ACPL_7347.
- NADH(2-) + CO(2) + 2-oxobutanoate <-> D-erythro-3-methylmalate(2-) + NAD(+) in the intracellular. (2R,3S)-3-methylmalate:NAD+ oxidoreductase (EC 1.1.1.85, 1.1.1.n5), encoded by ACPL_7366.
- H(+) + NADH(2-) + NH4(+) + 3-methyl-2-oxobutanoate <-> L-valine zwitterion + H2O + NAD(+) in the intracellular. L-Valine:NAD+ oxidoreductase(deaminating) (EC 1.4.1.23, 1.4.1.9), encoded by ACPL_241 or ACPL_6750 or ACPL_7365.
- H(+) + NADH(2-) + (2S)-2-isopropyl-3-oxosuccinate(2-) <-> NAD(+) + (2R,3S)-3-isopropylmalate(2-) in the intracellular. 3-Isopropylmalate:NAD+ oxidoreductase (EC 1.1.1.85), encoded by ACPL_7366.
- (2R,3S)-3-isopropylmalate(2-) <-> 2-isopropylmaleate(2-) + H2O in the intracellular. 3-Isopropylmalate hydro-lyase (EC 4.2.1.33), encoded by ACPL_7346 or ACPL_7347.
- (2S)-2-isopropylmalate(2-) <-> 2-isopropylmaleate(2-) + H2O in the intracellular. 2-Isopropylmalate hydro-lyase (EC 4.2.1.33), encoded by ACPL_7346 or ACPL_7347.
- H(+) + NADH(2-) + NH4(+) + 4-methyl-2-oxopentanoate <-> L-leucine zwitterion + H2O + NAD(+) in the intracellular. L-leucine:NAD+ oxidoreductase (deaminating) (EC 1.4.1.9), encoded by ACPL_7365.
- 4-methyl-2-oxopentanoate + L-glutamate <-> L-leucine zwitterion + 2-oxoglutarate in the intracellular. L-Leucine:2-oxoglutarate aminotransferase (EC 2.6.1.42, 2.6.1.6, 2.6.1.67), encoded by ACPL_7365.
- 3-methyl-2-oxobutanoate + L-glutamate <-> L-valine zwitterion + 2-oxoglutarate in the intracellular. L-Valine:2-oxoglutarate aminotransferase (EC 2.6.1.42, 2.6.1.6), encoded by ACPL_7365 or ACPL_241 or ACPL_6750.
- 2-oxoglutarate + L-isoleucine zwitterion <-> (S)-3-methyl-2-oxovalerate + L-glutamate in the intracellular. L-Isoleucine:2-oxoglutarate aminotransferase (EC 2.6.1.42, 2.6.1.67), encoded by ACPL_7365.
- H2O + (S)-3-methyl-2-oxovalerate <-> (2R,3R)-2,3-dihydroxy-3-methylpentanoate in the intracellular. (R)-2,3-Dihydroxy-3-methylpentanoate hydro-lyase (EC 4.2.1.9), encoded by ACPL_7373.
- H(+) + (R)-3-hydroxy-3-methyl-2-oxopentanoate + NADPH <-> (2R,3R)-2,3-dihydroxy-3-methylpentanoate + NADP(+) in the intracellular. (R)-2,3-Dihydroxy-3-methylpentanoate:NADP+ oxidoreductase (isomerizing) (EC 1.1.1.86), encoded by ACPL_7369.
- H(+) + 3-hydroxy-3-methyl-2-oxobutanoate + NADPH <-> NADP(+) + 2,3-dihydroxy-3-methylbutanoate in the intracellular. (R)-2,3-Dihydroxy-3-methylbutanoate:NADP+ oxidoreductase (isomerizing) (EC 1.1.1.86), encoded by ACPL_7369.
- 2,3-dihydroxy-3-methylbutanoate <-> H2O + 3-methyl-2-oxobutanoate in the intracellular. 2,3-Dihydroxy-3-methylbutanoate hydro-lyase (EC 4.2.1.9), encoded by ACPL_7373.
- H2O + acetyl-CoA(4-) + 3-methyl-2-oxobutanoate <-> H(+) + CoA + (2S)-2-isopropylmalate(2-) in the intracellular. acetyl-CoA:3-methyl-2-oxobutanoate C-acetyltransferase (thioester-hydrolysing, carboxymethyl-forming) (EC 2.3.3.13, 4.1.3.12), encoded by ACPL_7356 or ACPL_8124.
- 3-methyl-2-oxobutanoate + L-alanine zwitterion <-> L-valine zwitterion + pyruvate in the intracellular. L-Valine:pyruvate aminotransferase (EC 2.6.1.66), encoded by ACPL_6750 or ACPL_241 or ACPL_7365.
- H(+) + 2-oxobutanoate + pyruvate <-> (S)-2-hydroxy-2-ethyl-3-oxobutanoate + CO(2) in the intracellular. pyruvate:2-oxobutanoate acetaldehydetransferase (decarboxylating) (EC 2.2.1.6, 4.1.3.18), encoded by ACPL_7370 or ACPL_7371 or ACPL_7401.
- (S)-2-hydroxy-2-ethyl-3-oxobutanoate <-> (R)-3-hydroxy-3-methyl-2-oxopentanoate in the intracellular. (S)-2-Aceto-2-hydroxybutanoate:NADP+ oxidoreductase (isomerizing) (EC 1.1.1.86, 5.4.99.3), encoded by ACPL_7369.
- H(+) + 2 pyruvate <-> CO(2) + 2-acetyllactate in the intracellular. pyruvate:pyruvate acetaldehydetransferase (decarboxylating) (EC 2.2.1.6, 4.1.3.18), encoded by ACPL_7370 or ACPL_7371 or ACPL_7401.
- 3-hydroxy-3-methyl-2-oxobutanoate <-> 2-acetyllactate in the intracellular. 2-Acetolactate methylmutase (EC 1.1.1.86, 5.4.99.3), encoded by ACPL_7369.
- H(+) + (2S)-2-isopropyl-3-oxosuccinate(2-) <-> CO(2) + 4-methyl-2-oxopentanoate in the intracellular. R01652 (EC 1.1.1.85), encoded by ACPL_7366.
- H2O + L-isoleucine zwitterion + NAD(+) <-> H(+) + NADH(2-) + NH4(+) + (S)-3-methyl-2-oxovalerate in the intracellular. L-Isoleucine:NAD+ oxidoreductase(deaminating) (EC 1.4.1.9), encoded by ACPL_7365.
- NH4(+) + 2-oxobutanoate <-> L-threonine zwitterion in the intracellular. L-threonine ammonia-lyase (2-oxobutanoate-forming) (EC 4.3.1.19), encoded by ACPL_1554 or ACPL_7160 or ACPL_966.
- H2O + citraconate(2-) <-> D-citramalate(2-) in the intracellular. (R)-2-Methylmalate hydro-lyase (EC 4.2.1.35), encoded by ACPL_7346 or ACPL_7347.

Genes: ACPL_1554, ACPL_7160, ACPL_966, ACPL_7365, ACPL_241, ACPL_6750, ACPL_7346, ACPL_7347, ACPL_7366, ACPL_7369, ACPL_7356, ACPL_8124, ACPL_7373, ACPL_7370, ACPL_7371, ACPL_7401